A KEGG organism pathway
Organism: Allobosea sp. F3-2 (Prokaryotes > Bacteria > Alphaproteobacteria > Allobosea)
Projected from a reference pathway through KEGG orthologs, so not all of it need apply to this organism.

Reaction sequence 1
Step 1: D-Glucose 1-phosphate => dTDP-glucose. dTTP + D-Glucose 1-phosphate <=> Diphosphate + dTDP-glucose (R02328, EC 2.7.7.24). Catalysed by glucose-1-phosphate thymidylyltransferase: rfbA (FQV39_16270), FQV39_19380.
Step 2: dTDP-glucose => dTDP-4-oxo-6-deoxy-D-glucose. dTDP-glucose <=> dTDP-4-oxo-6-deoxy-D-glucose + H2O (R06513, EC 4.2.1.46). Catalysed by dTDP-glucose 4,6-dehydratase: rfbB (FQV39_16255).
Step 3: dTDP-4-oxo-6-deoxy-D-glucose <=> dTDP-4-dehydro-beta-L-rhamnose (R06514, EC 5.1.3.13). Catalysed by dTDP-4-dehydrorhamnose 3,5-epimerase: rfbC (FQV39_08105), rfbC (FQV39_16260), rfbC (FQV39_17280).
Step 4: dTDP-4-dehydro-beta-L-rhamnose => dTDP-L-rhamnose. dTDP-L-rhamnose + NADP+ <=> dTDP-4-dehydro-beta-L-rhamnose + NADPH + H+ (R02777, EC 1.1.1.133). Catalysed by dTDP-4-dehydrorhamnose reductase: rfbD (FQV39_16265), FQV39_16320.

Further reactions
* D-Glucose 1-phosphate <=> D-Glucose 6-phosphate (R08639, EC 5.4.2.2). Catalysed by phosphoglucomutase: FQV39_24715.
* 1D-myo-Inositol 3-phosphate => myo-Inositol. 1D-myo-Inositol 3-phosphate + H2O <=> myo-Inositol + Orthophosphate (R01187, EC 3.1.3.25). Catalysed by myo-inositol-1(or 4)-monophosphatase: FQV39_21370, FQV39_25790, FQV39_12415, FQV39_16200, FQV39_27845.
* myo-Inositol => 2,4,6/3,5-Pentahydroxycyclohexanone. myo-Inositol + NAD+ <=> 2,4,6/3,5-Pentahydroxycyclohexanone + NADH + H+ (R01183, EC 1.1.1.18). Catalysed by myo-inositol 2-dehydrogenase / D-chiro-inositol 1-dehydrogenase: FQV39_14800, iolG (FQV39_16205).
* D-Glucose => D-Glucose 6-phosphate. ATP + D-Glucose <=> ADP + D-Glucose 6-phosphate (R00299, EC 2.7.1.2). Catalysed by glucokinase: FQV39_26645.

Compounds on the reference map, across all species
D-Glucose; D-Glucose 6-phosphate; D-Glucose 1-phosphate; myo-Inositol; Streptomycin; dTDP-4-dehydro-beta-L-rhamnose; 2,4,6/3,5-Pentahydroxycyclohexanone; dTDP-glucose; Streptidine 6-phosphate; Streptomycin 6-phosphate; 1-Amino-1-deoxy-scyllo-inositol; Dihydrostreptomycin 6-phosphate; 1-Amino-1-deoxy-scyllo-inositol 4-phosphate; 1-Guanidino-1-deoxy-scyllo-inositol 4-phosphate; 1D-1-Guanidino-3-amino-1,3-dideoxy-scyllo-inositol; dTDP-L-rhamnose; dTDP-L-dihydrostreptose; 1D-myo-Inositol 3-phosphate; 1-Guanidino-1-deoxy-scyllo-inositol; 1D-1-Guanidino-1-deoxy-3-dehydro-scyllo-inositol; O-(1->4)-alpha-L-Dihydrostreptosyl-streptidine 6-phosphate; NDP-N-methyl-L-glucosamine; N1-Amidinostreptamine 6-phosphate; dTDP-4-oxo-6-deoxy-D-glucose

This pathway is Streptomycin biosynthesis - Allobosea sp. F3-2.
KEGG pathway bof00521
Class: Metabolism > Biosynthesis of other secondary metabolites

Streptomycin is an aminocyclitol-aminoglycoside antibiotic produced by Streptomyces griseus. Streptomycin consists of aminocyclitol (streptidine), 6-deoxyhexose (streptose), and N-methyl-L-glucosamine moieties, which are formed by independent biosynthetic pathways. All of the moieties are derived from D-glucose. The streptidine moiety is synthesized via myo-inositol, which is then oxidized at C-1 and transaminated to give scyllo-inosamine. After phosphorylation, the compound is transamidinated by arginine. The same procedure is repeated at the C-3 position. The streptose moiety is made from D-glucose via a dTDP-glucose pathway. The exact biosynthetic route for the N-methyl-L-glucosamine moiety is unknown, though the biosynthetic gene cluster have been proposed.

Modules complete in this genome
* dTDP-L-Rha biosynthesis, Glc-1P => dTDP-L-Rha (M00793)

Related pathways
* Polyketide sugar unit biosynthesis
